A KEGG organism pathway
Organism: Yersinia enterocolitica subsp. palearctica Y11 (serotype:0:3) (Prokaryotes > Bacteria > Enterobacteria > Yersinia)
Projected from a reference pathway through KEGG orthologs, so not all of it need apply to this organism.

[Reaction sequence 1]
(1) Acetyl-[acyl-carrier protein] + Malonyl-[acyl-carrier protein] => Acetoacetyl-[acp]. Acetyl-[acyl-carrier protein] + Malonyl-[acyl-carrier protein] <=> Acetoacetyl-[acp] + CO2 + Acyl-carrier protein (R04355, EC 2.3.1.179, 2.3.1.41). Catalysed by 3-oxoacyl-[acyl-carrier-protein] synthase I: Y11_01541; 3-oxoacyl-[acyl-carrier-protein] synthase II: Y11_04581, Y11_05301, Y11_22531, Y11_41371.
(2) Acetoacetyl-[acp] => (3R)-3-Hydroxybutanoyl-[acyl-carrier protein]. (3R)-3-Hydroxybutanoyl-[acyl-carrier protein] + NADP+ <=> Acetoacetyl-[acp] + NADPH + H+ (R04533, EC 1.1.1.100). Catalysed by 3-oxoacyl-[acyl-carrier protein] reductase: Y11_05281, Y11_09181, Y11_22501.
(3) (3R)-3-Hydroxybutanoyl-[acyl-carrier protein] => But-2-enoyl-[acyl-carrier protein]. (3R)-3-Hydroxybutanoyl-[acyl-carrier protein] <=> But-2-enoyl-[acyl-carrier protein] + H2O (R04428, EC 4.2.1.59). Catalysed by 3-hydroxyacyl-[acyl-carrier protein] dehydratase / trans-2-decenoyl-[acyl-carrier protein] isomerase: Y11_04601; 3-hydroxyacyl-[acyl-carrier-protein] dehydratase: Y11_41131.
(4) But-2-enoyl-[acyl-carrier protein] => Butyryl-[acp]. Butyryl-[acp] + NAD+ <=> But-2-enoyl-[acyl-carrier protein] + NADH + H+ (R04429, EC 1.3.1.9). Catalysed by enoyl-[acyl-carrier protein] reductase / trans-2-enoyl-CoA reductase (NAD+): Y11_29991.
(5) Butyryl-[acp] + Malonyl-[acyl-carrier protein] => 3-Oxohexanoyl-[acp]. Butyryl-[acp] + Malonyl-[acyl-carrier protein] <=> 3-Oxohexanoyl-[acp] + CO2 + Acyl-carrier protein (R04952, EC 2.3.1.179, 2.3.1.41). Catalysed by 3-oxoacyl-[acyl-carrier-protein] synthase I: Y11_01541; 3-oxoacyl-[acyl-carrier-protein] synthase II: Y11_04581, Y11_05301, Y11_22531, Y11_41371.
(6) 3-Oxohexanoyl-[acp] => (3R)-3-Hydroxyhexanoyl-[acyl-carrier protein]. (3R)-3-Hydroxyhexanoyl-[acyl-carrier protein] + NADP+ <=> 3-Oxohexanoyl-[acp] + NADPH + H+ (R04953, EC 1.1.1.100). Catalysed by 3-oxoacyl-[acyl-carrier protein] reductase: Y11_05281, Y11_09181, Y11_22501.
(7) (3R)-3-Hydroxyhexanoyl-[acyl-carrier protein] => trans-Hex-2-enoyl-[acp]. (3R)-3-Hydroxyhexanoyl-[acyl-carrier protein] <=> trans-Hex-2-enoyl-[acp] + H2O (R04954, EC 4.2.1.59). Catalysed by 3-hydroxyacyl-[acyl-carrier protein] dehydratase / trans-2-decenoyl-[acyl-carrier protein] isomerase: Y11_04601; 3-hydroxyacyl-[acyl-carrier-protein] dehydratase: Y11_41131.
(8) trans-Hex-2-enoyl-[acp] => Hexanoyl-[acp]. Hexanoyl-[acp] + NAD+ <=> trans-Hex-2-enoyl-[acp] + NADH + H+ (R04955, EC 1.3.1.9). Catalysed by enoyl-[acyl-carrier protein] reductase / trans-2-enoyl-CoA reductase (NAD+): Y11_29991.
(9) Hexanoyl-[acp] + Malonyl-[acyl-carrier protein] => 3-Oxooctanoyl-[acp]. Hexanoyl-[acp] + Malonyl-[acyl-carrier protein] <=> 3-Oxooctanoyl-[acp] + CO2 + Acyl-carrier protein (R04957, EC 2.3.1.179, 2.3.1.41). Catalysed by 3-oxoacyl-[acyl-carrier-protein] synthase I: Y11_01541; 3-oxoacyl-[acyl-carrier-protein] synthase II: Y11_04581, Y11_05301, Y11_22531, Y11_41371.
(10) 3-Oxooctanoyl-[acp] => (3R)-3-Hydroxyoctanoyl-[acyl-carrier protein]. (3R)-3-Hydroxyoctanoyl-[acyl-carrier protein] + NADP+ <=> 3-Oxooctanoyl-[acp] + NADPH + H+ (R04536, EC 1.1.1.100). Catalysed by 3-oxoacyl-[acyl-carrier protein] reductase: Y11_05281, Y11_09181, Y11_22501.
(11) (3R)-3-Hydroxyoctanoyl-[acyl-carrier protein] => trans-Oct-2-enoyl-[acp]. (3R)-3-Hydroxyoctanoyl-[acyl-carrier protein] <=> trans-Oct-2-enoyl-[acp] + H2O (R04537, EC 4.2.1.59). Catalysed by 3-hydroxyacyl-[acyl-carrier protein] dehydratase / trans-2-decenoyl-[acyl-carrier protein] isomerase: Y11_04601; 3-hydroxyacyl-[acyl-carrier-protein] dehydratase: Y11_41131.
(12) trans-Oct-2-enoyl-[acp] => Octanoyl-[acp]. Octanoyl-[acp] + NAD+ <=> trans-Oct-2-enoyl-[acp] + NADH + H+ (R04958, EC 1.3.1.9). Catalysed by enoyl-[acyl-carrier protein] reductase / trans-2-enoyl-CoA reductase (NAD+): Y11_29991.
(13) Octanoyl-[acp] + Malonyl-[acyl-carrier protein] => 3-Oxodecanoyl-[acp]. Octanoyl-[acp] + Malonyl-[acyl-carrier protein] <=> 3-Oxodecanoyl-[acp] + CO2 + Acyl-carrier protein (R04960, EC 2.3.1.179, 2.3.1.41). Catalysed by 3-oxoacyl-[acyl-carrier-protein] synthase I: Y11_01541; 3-oxoacyl-[acyl-carrier-protein] synthase II: Y11_04581, Y11_05301, Y11_22531, Y11_41371.
(14) 3-Oxodecanoyl-[acp] => (3R)-3-Hydroxydecanoyl-[acyl-carrier protein]. (3R)-3-Hydroxydecanoyl-[acyl-carrier protein] + NADP+ <=> 3-Oxodecanoyl-[acp] + NADPH (R04534, EC 1.1.1.100). Catalysed by 3-oxoacyl-[acyl-carrier protein] reductase: Y11_05281, Y11_09181, Y11_22501.
(15) (3R)-3-Hydroxydecanoyl-[acyl-carrier protein] => trans-Dec-2-enoyl-[acp]. (3R)-3-Hydroxydecanoyl-[acyl-carrier protein] <=> trans-Dec-2-enoyl-[acp] + H2O (R04535, EC 4.2.1.59). Catalysed by 3-hydroxyacyl-[acyl-carrier protein] dehydratase / trans-2-decenoyl-[acyl-carrier protein] isomerase: Y11_04601; 3-hydroxyacyl-[acyl-carrier-protein] dehydratase: Y11_41131.
(16) trans-Dec-2-enoyl-[acp] => Decanoyl-[acp]. Decanoyl-[acp] + NAD+ <=> trans-Dec-2-enoyl-[acp] + NADH + H+ (R04961, EC 1.3.1.9). Catalysed by enoyl-[acyl-carrier protein] reductase / trans-2-enoyl-CoA reductase (NAD+): Y11_29991.
(17) Decanoyl-[acp] + Malonyl-[acyl-carrier protein] => 3-Oxododecanoyl-[acp]. Decanoyl-[acp] + Malonyl-[acyl-carrier protein] <=> 3-Oxododecanoyl-[acp] + CO2 + Acyl-carrier protein (R04963, EC 2.3.1.179, 2.3.1.41). Catalysed by 3-oxoacyl-[acyl-carrier-protein] synthase I: Y11_01541; 3-oxoacyl-[acyl-carrier-protein] synthase II: Y11_04581, Y11_05301, Y11_22531, Y11_41371.
(18) 3-Oxododecanoyl-[acp] => (3R)-3-Hydroxydodecanoyl-[acyl-carrier protein]. (3R)-3-Hydroxydodecanoyl-[acyl-carrier protein] + NADP+ <=> 3-Oxododecanoyl-[acp] + NADPH + H+ (R04964, EC 1.1.1.100). Catalysed by 3-oxoacyl-[acyl-carrier protein] reductase: Y11_05281, Y11_09181, Y11_22501.
(19) (3R)-3-Hydroxydodecanoyl-[acyl-carrier protein] => trans-Dodec-2-enoyl-[acp]. (3R)-3-Hydroxydodecanoyl-[acyl-carrier protein] <=> trans-Dodec-2-enoyl-[acp] + H2O (R04965, EC 4.2.1.59). Catalysed by 3-hydroxyacyl-[acyl-carrier protein] dehydratase / trans-2-decenoyl-[acyl-carrier protein] isomerase: Y11_04601; 3-hydroxyacyl-[acyl-carrier-protein] dehydratase: Y11_41131.
(20) trans-Dodec-2-enoyl-[acp] => Dodecanoyl-[acyl-carrier protein]. Dodecanoyl-[acyl-carrier protein] + NAD+ <=> trans-Dodec-2-enoyl-[acp] + NADH + H+ (R04724, EC 1.3.1.9). Catalysed by enoyl-[acyl-carrier protein] reductase / trans-2-enoyl-CoA reductase (NAD+): Y11_29991.
(21) Dodecanoyl-[acyl-carrier protein] + Malonyl-[acyl-carrier protein] => 3-Oxotetradecanoyl-[acp]. Dodecanoyl-[acyl-carrier protein] + Malonyl-[acyl-carrier protein] <=> 3-Oxotetradecanoyl-[acp] + CO2 + Acyl-carrier protein (R04726, EC 2.3.1.179, 2.3.1.41). Catalysed by 3-oxoacyl-[acyl-carrier-protein] synthase I: Y11_01541; 3-oxoacyl-[acyl-carrier-protein] synthase II: Y11_04581, Y11_05301, Y11_22531, Y11_41371.
(22) 3-Oxotetradecanoyl-[acp] => (3R)-3-Hydroxytetradecanoyl-[acyl-carrier protein]. (3R)-3-Hydroxytetradecanoyl-[acyl-carrier protein] + NADP+ <=> 3-Oxotetradecanoyl-[acp] + NADPH + H+ (R04566, EC 1.1.1.100). Catalysed by 3-oxoacyl-[acyl-carrier protein] reductase: Y11_05281, Y11_09181, Y11_22501.
(23) (3R)-3-Hydroxytetradecanoyl-[acyl-carrier protein] => trans-Tetradec-2-enoyl-[acp]. (3R)-3-Hydroxytetradecanoyl-[acyl-carrier protein] <=> trans-Tetradec-2-enoyl-[acp] + H2O (R04568, EC 4.2.1.59). Catalysed by 3-hydroxyacyl-[acyl-carrier protein] dehydratase / trans-2-decenoyl-[acyl-carrier protein] isomerase: Y11_04601; 3-hydroxyacyl-[acyl-carrier-protein] dehydratase: Y11_41131.
(24) trans-Tetradec-2-enoyl-[acp] => Tetradecanoyl-[acp]. Tetradecanoyl-[acp] + NAD+ <=> trans-Tetradec-2-enoyl-[acp] + NADH + H+ (R04966, EC 1.3.1.9). Catalysed by enoyl-[acyl-carrier protein] reductase / trans-2-enoyl-CoA reductase (NAD+): Y11_29991.
(25) Tetradecanoyl-[acp] + Malonyl-[acyl-carrier protein] => 3-Oxohexadecanoyl-[acp]. Tetradecanoyl-[acp] + Malonyl-[acyl-carrier protein] <=> 3-Oxohexadecanoyl-[acp] + CO2 + Acyl-carrier protein (R04968, EC 2.3.1.179, 2.3.1.41). Catalysed by 3-oxoacyl-[acyl-carrier-protein] synthase I: Y11_01541; 3-oxoacyl-[acyl-carrier-protein] synthase II: Y11_04581, Y11_05301, Y11_22531, Y11_41371.
(26) 3-Oxohexadecanoyl-[acp] => (3R)-3-Hydroxypalmitoyl-[acyl-carrier protein]. (3R)-3-Hydroxypalmitoyl-[acyl-carrier protein] + NADP+ <=> 3-Oxohexadecanoyl-[acp] + NADPH + H+ (R04543, EC 1.1.1.100). Catalysed by 3-oxoacyl-[acyl-carrier protein] reductase: Y11_05281, Y11_09181, Y11_22501.
(27) (3R)-3-Hydroxypalmitoyl-[acyl-carrier protein] => trans-Hexadec-2-enoyl-[acp]. (3R)-3-Hydroxypalmitoyl-[acyl-carrier protein] <=> trans-Hexadec-2-enoyl-[acp] + H2O (R04544, EC 4.2.1.59). Catalysed by 3-hydroxyacyl-[acyl-carrier protein] dehydratase / trans-2-decenoyl-[acyl-carrier protein] isomerase: Y11_04601; 3-hydroxyacyl-[acyl-carrier-protein] dehydratase: Y11_41131.
(28) trans-Hexadec-2-enoyl-[acp] => Hexadecanoyl-[acp]. Hexadecanoyl-[acp] + NAD+ <=> trans-Hexadec-2-enoyl-[acp] + NADH + H+ (R04969, EC 1.3.1.9). Catalysed by enoyl-[acyl-carrier protein] reductase / trans-2-enoyl-CoA reductase (NAD+): Y11_29991.

[Reaction sequence 2 (genes listed for only part of it)]
(1) Palmitoyl-CoA => trans-Hexadec-2-enoyl-CoA. Palmitoyl-CoA + FAD <=> trans-Hexadec-2-enoyl-CoA + FADH2 (R01279, EC 1.3.99.-). Catalysed by acyl-CoA dehydrogenase: Y11_21501.
(2) trans-Hexadec-2-enoyl-CoA <=> (S)-3-Hydroxyhexadecanoyl-CoA. (S)-3-Hydroxyhexadecanoyl-CoA <=> trans-Hexadec-2-enoyl-CoA + H2O (R04738, EC 4.2.1.17). Catalysed by 3-hydroxyacyl-CoA dehydrogenase / enoyl-CoA hydratase / 3-hydroxybutyryl-CoA epimerase: enoyl-CoA hydratase (Y11_01441); 3-hydroxyacyl-CoA dehydrogenase / enoyl-CoA hydratase / 3-hydroxybutyryl-CoA epimerase / enoyl-CoA isomerase: enoyl-CoA hydratase (Y11_34751).
(3) (S)-3-Hydroxyhexadecanoyl-CoA <=> 3-Oxopalmitoyl-CoA. (S)-3-Hydroxyhexadecanoyl-CoA + NAD+ <=> 3-Oxopalmitoyl-CoA + NADH + H+ (R04737, EC 1.1.1.35). Catalysed by 3-hydroxyacyl-CoA dehydrogenase / enoyl-CoA hydratase / 3-hydroxybutyryl-CoA epimerase: enoyl-CoA hydratase; 3-hydroxyacyl-CoA dehydrogenase / enoyl-CoA hydratase / 3-hydroxybutyryl-CoA epimerase / enoyl-CoA isomerase: enoyl-CoA hydratase.
(4) 3-Oxopalmitoyl-CoA <=> Tetradecanoyl-CoA + Acetyl-CoA. Tetradecanoyl-CoA + Acetyl-CoA <=> CoA + 3-Oxopalmitoyl-CoA (R03991, EC 2.3.1.16). Catalysed by acetyl-CoA acyltransferase: Y11_01431, Y11_34741.
(5) Tetradecanoyl-CoA => trans-Tetradec-2-enoyl-CoA. Tetradecanoyl-CoA + FAD <=> trans-Tetradec-2-enoyl-CoA + FADH2 (R03990, EC 1.3.99.-). Catalysed by acyl-CoA dehydrogenase: Y11_21501.
(6) trans-Tetradec-2-enoyl-CoA <=> (S)-3-Hydroxytetradecanoyl-CoA. (S)-3-Hydroxytetradecanoyl-CoA <=> trans-Tetradec-2-enoyl-CoA + H2O (R04740, EC 4.2.1.17). Catalysed by 3-hydroxyacyl-CoA dehydrogenase / enoyl-CoA hydratase / 3-hydroxybutyryl-CoA epimerase: enoyl-CoA hydratase; 3-hydroxyacyl-CoA dehydrogenase / enoyl-CoA hydratase / 3-hydroxybutyryl-CoA epimerase / enoyl-CoA isomerase: enoyl-CoA hydratase.
(7) (S)-3-Hydroxytetradecanoyl-CoA <=> 3-Oxotetradecanoyl-CoA. (S)-3-Hydroxytetradecanoyl-CoA + NAD+ <=> 3-Oxotetradecanoyl-CoA + NADH (R04739, EC 1.1.1.35). Catalysed by 3-hydroxyacyl-CoA dehydrogenase / enoyl-CoA hydratase / 3-hydroxybutyryl-CoA epimerase: enoyl-CoA hydratase; 3-hydroxyacyl-CoA dehydrogenase / enoyl-CoA hydratase / 3-hydroxybutyryl-CoA epimerase / enoyl-CoA isomerase: enoyl-CoA hydratase.
(8) 3-Oxotetradecanoyl-CoA <=> Lauroyl-CoA + Acetyl-CoA. Lauroyl-CoA + Acetyl-CoA <=> CoA + 3-Oxotetradecanoyl-CoA (R03858, EC 2.3.1.16). Catalysed by acetyl-CoA acyltransferase: Y11_01431, Y11_34741.
(9) Lauroyl-CoA => 2-trans-Dodecenoyl-CoA. Lauroyl-CoA + FAD <=> 2-trans-Dodecenoyl-CoA + FADH2 (R03857, EC 1.3.99.-). Catalysed by acyl-CoA dehydrogenase: Y11_21501.
(10) 2-trans-Dodecenoyl-CoA <=> (S)-3-Hydroxydodecanoyl-CoA. (S)-3-Hydroxydodecanoyl-CoA <=> 2-trans-Dodecenoyl-CoA + H2O (R04170, EC 4.2.1.17). Catalysed by 3-hydroxyacyl-CoA dehydrogenase / enoyl-CoA hydratase / 3-hydroxybutyryl-CoA epimerase: enoyl-CoA hydratase; 3-hydroxyacyl-CoA dehydrogenase / enoyl-CoA hydratase / 3-hydroxybutyryl-CoA epimerase / enoyl-CoA isomerase: enoyl-CoA hydratase.
(11) (S)-3-Hydroxydodecanoyl-CoA <=> 3-Oxododecanoyl-CoA. (S)-3-Hydroxydodecanoyl-CoA + NAD+ <=> 3-Oxododecanoyl-CoA + NADH + H+ (R04741, EC 1.1.1.35). Catalysed by 3-hydroxyacyl-CoA dehydrogenase / enoyl-CoA hydratase / 3-hydroxybutyryl-CoA epimerase: enoyl-CoA hydratase; 3-hydroxyacyl-CoA dehydrogenase / enoyl-CoA hydratase / 3-hydroxybutyryl-CoA epimerase / enoyl-CoA isomerase: enoyl-CoA hydratase.
(12) 3-Oxododecanoyl-CoA <=> Decanoyl-CoA + Acetyl-CoA. Decanoyl-CoA + Acetyl-CoA <=> CoA + 3-Oxododecanoyl-CoA (R04742, EC 2.3.1.16). Catalysed by acetyl-CoA acyltransferase: Y11_01431, Y11_34741.
(13) Decanoyl-CoA => trans-Dec-2-enoyl-CoA. Decanoyl-CoA + FAD <=> trans-Dec-2-enoyl-CoA + FADH2 (R04754, EC 1.3.99.-). Catalysed by acyl-CoA dehydrogenase: Y11_21501.
(14) trans-Dec-2-enoyl-CoA <=> (S)-Hydroxydecanoyl-CoA. (S)-Hydroxydecanoyl-CoA <=> trans-Dec-2-enoyl-CoA + H2O (R04744, EC 4.2.1.17). Catalysed by 3-hydroxyacyl-CoA dehydrogenase / enoyl-CoA hydratase / 3-hydroxybutyryl-CoA epimerase: enoyl-CoA hydratase; 3-hydroxyacyl-CoA dehydrogenase / enoyl-CoA hydratase / 3-hydroxybutyryl-CoA epimerase / enoyl-CoA isomerase: enoyl-CoA hydratase.
(15) (S)-Hydroxydecanoyl-CoA <=> 3-Oxodecanoyl-CoA. Reaction R04743. No gene is listed for this step.
(16) 3-Oxodecanoyl-CoA <=> Octanoyl-CoA + Acetyl-CoA. Octanoyl-CoA + Acetyl-CoA <=> CoA + 3-Oxodecanoyl-CoA (R03778, EC 2.3.1.16). Catalysed by acetyl-CoA acyltransferase: Y11_01431, Y11_34741.
(17) Octanoyl-CoA => trans-Oct-2-enoyl-CoA. Octanoyl-CoA + FAD <=> trans-Oct-2-enoyl-CoA + FADH2 (R03777, EC 1.3.99.-). Catalysed by acyl-CoA dehydrogenase: Y11_21501.
(18) trans-Oct-2-enoyl-CoA <=> (S)-3-Hydroxyoctanoyl-CoA. (S)-3-Hydroxyoctanoyl-CoA <=> trans-Oct-2-enoyl-CoA + H2O (R04746, EC 4.2.1.17). Catalysed by 3-hydroxyacyl-CoA dehydrogenase / enoyl-CoA hydratase / 3-hydroxybutyryl-CoA epimerase: enoyl-CoA hydratase; 3-hydroxyacyl-CoA dehydrogenase / enoyl-CoA hydratase / 3-hydroxybutyryl-CoA epimerase / enoyl-CoA isomerase: enoyl-CoA hydratase.
(19) (S)-3-Hydroxyoctanoyl-CoA <=> 3-Oxooctanoyl-CoA. (S)-3-Hydroxyoctanoyl-CoA + NAD+ <=> 3-Oxooctanoyl-CoA + NADH + H+ (R04745, EC 1.1.1.35). Catalysed by 3-hydroxyacyl-CoA dehydrogenase / enoyl-CoA hydratase / 3-hydroxybutyryl-CoA epimerase: enoyl-CoA hydratase; 3-hydroxyacyl-CoA dehydrogenase / enoyl-CoA hydratase / 3-hydroxybutyryl-CoA epimerase / enoyl-CoA isomerase: enoyl-CoA hydratase.
(20) 3-Oxooctanoyl-CoA <=> Hexanoyl-CoA + Acetyl-CoA. Hexanoyl-CoA + Acetyl-CoA <=> CoA + 3-Oxooctanoyl-CoA (R04747, EC 2.3.1.16). Catalysed by acetyl-CoA acyltransferase: Y11_01431, Y11_34741.
(21) Hexanoyl-CoA => trans-Hex-2-enoyl-CoA. Hexanoyl-CoA + FAD <=> trans-Hex-2-enoyl-CoA + FADH2 (R04751, EC 1.3.99.-). Catalysed by acyl-CoA dehydrogenase: Y11_21501.
(22) trans-Hex-2-enoyl-CoA <=> (S)-Hydroxyhexanoyl-CoA. (S)-Hydroxyhexanoyl-CoA <=> trans-Hex-2-enoyl-CoA + H2O (R04749, EC 4.2.1.17). Catalysed by 3-hydroxyacyl-CoA dehydrogenase / enoyl-CoA hydratase / 3-hydroxybutyryl-CoA epimerase: enoyl-CoA hydratase; 3-hydroxyacyl-CoA dehydrogenase / enoyl-CoA hydratase / 3-hydroxybutyryl-CoA epimerase / enoyl-CoA isomerase: enoyl-CoA hydratase.
(23) (S)-Hydroxyhexanoyl-CoA <=> 3-Oxohexanoyl-CoA. (S)-Hydroxyhexanoyl-CoA + NAD+ <=> 3-Oxohexanoyl-CoA + NADH + H+ (R04748, EC 1.1.1.35). Catalysed by 3-hydroxyacyl-CoA dehydrogenase / enoyl-CoA hydratase / 3-hydroxybutyryl-CoA epimerase: enoyl-CoA hydratase; 3-hydroxyacyl-CoA dehydrogenase / enoyl-CoA hydratase / 3-hydroxybutyryl-CoA epimerase / enoyl-CoA isomerase: enoyl-CoA hydratase.
(24) 3-Oxohexanoyl-CoA <=> Butanoyl-CoA + Acetyl-CoA. Acetyl-CoA + Butanoyl-CoA <=> CoA + 3-Oxohexanoyl-CoA (R01177, EC 2.3.1.16). Catalysed by acetyl-CoA acyltransferase: Y11_01431, Y11_34741.
(25) Butanoyl-CoA <=> Crotonoyl-CoA. Butanoyl-CoA + FAD <=> FADH2 + Crotonoyl-CoA (R01175, EC 1.3.99.-). Catalysed by acyl-CoA dehydrogenase: Y11_21501.
(26) Crotonoyl-CoA <=> (S)-3-Hydroxybutanoyl-CoA. (S)-3-Hydroxybutanoyl-CoA <=> Crotonoyl-CoA + H2O (R03026, EC 4.2.1.17). Catalysed by 3-hydroxyacyl-CoA dehydrogenase / enoyl-CoA hydratase / 3-hydroxybutyryl-CoA epimerase: enoyl-CoA hydratase; 3-hydroxyacyl-CoA dehydrogenase / enoyl-CoA hydratase / 3-hydroxybutyryl-CoA epimerase / enoyl-CoA isomerase: enoyl-CoA hydratase.
(27) (S)-3-Hydroxybutanoyl-CoA <=> Acetoacetyl-CoA. (S)-3-Hydroxybutanoyl-CoA + NAD+ <=> Acetoacetyl-CoA + NADH + H+ (R01975, EC 1.1.1.35). Catalysed by 3-hydroxyacyl-CoA dehydrogenase / enoyl-CoA hydratase / 3-hydroxybutyryl-CoA epimerase: enoyl-CoA hydratase; 3-hydroxyacyl-CoA dehydrogenase / enoyl-CoA hydratase / 3-hydroxybutyryl-CoA epimerase / enoyl-CoA isomerase: enoyl-CoA hydratase.
(28) Acetoacetyl-CoA <=> Acetyl-CoA. 2 Acetyl-CoA <=> CoA + Acetoacetyl-CoA (R00238, EC 2.3.1.16). Catalysed by acetyl-CoA acyltransferase: Y11_01431, Y11_34741.

[Reaction sequence 3 (genes listed for only part of it)]
(1) Acetyl-CoA => Malonyl-CoA. ATP + Acetyl-CoA + HCO3- <=> ADP + Orthophosphate + Malonyl-CoA (R00742, EC 6.4.1.2). Catalysed by acetyl-CoA carboxylase, biotin carboxylase subunit: Y11_27211; acetyl-CoA carboxylase carboxyl transferase subunit alpha: Y11_41181; acetyl-CoA carboxylase carboxyl transferase subunit beta: Y11_01801; acetyl-CoA carboxylase biotin carboxyl carrier protein: Y11_27201.
(2) Malonyl-CoA => Malonyl-[acyl-carrier protein]. Malonyl-CoA + Acyl-carrier protein <=> CoA + Malonyl-[acyl-carrier protein] (R01626, EC 2.3.1.39). Catalysed by [acyl-carrier-protein] S-malonyltransferase: Y11_05271.
(3) From the substrate of step 1: Acetyl-CoA => Acetyl-[acyl-carrier protein]. Reaction R01624. No gene is listed for this step.
(4) Acetyl-[acyl-carrier protein] + Malonyl-[acyl-carrier protein] => Acetoacetyl-[acp]. Reaction R04355 (Y11_01541, Y11_04581, Y11_05301, Y11_22531, Y11_41371), as in step 1 of reaction sequence 1.
  Alternative to steps 3-4: Acetyl-CoA + Malonyl-[acyl-carrier protein] => Acetoacetyl-[acp]. Acetyl-CoA + Malonyl-[acyl-carrier protein] <=> Acetoacetyl-[acp] + CoA + CO2 (R10707, EC 2.3.1.180). Catalysed by 3-oxoacyl-[acyl-carrier-protein] synthase III: Y11_05261.

[Further reactions]
  Hexadecanoic acid => Palmitoyl-CoA. ATP + Hexadecanoic acid + CoA <=> AMP + Palmitoyl-CoA + Diphosphate (R01280, EC 6.2.1.3). Catalysed by long-chain-fatty-acid---CoA ligase: Y11_11631, Y11_38891.
  Hexadecanoyl-[acp] => 3-Oxostearoyl-[acp]. Hexadecanoyl-[acp] + Malonyl-[acyl-carrier protein] <=> 3-Oxostearoyl-[acp] + Acyl-carrier protein + CO2 (R07762, EC 2.3.1.179, 2.3.1.41). Catalysed by 3-oxoacyl-[acyl-carrier-protein] synthase I: Y11_01541; 3-oxoacyl-[acyl-carrier-protein] synthase II: Y11_04581, Y11_05301, Y11_22531, Y11_41371.
  3-Oxostearoyl-[acp] => (3R)-3-Hydroxyoctadecanoyl-[acyl-carrier protein]. 3-Oxostearoyl-[acp] + NADPH + H+ <=> (3R)-3-Hydroxyoctadecanoyl-[acyl-carrier protein] + NADP+ (R07763, EC 1.1.1.100). Catalysed by 3-oxoacyl-[acyl-carrier protein] reductase: Y11_05281, Y11_09181, Y11_22501.
  (3R)-3-Hydroxyoctadecanoyl-[acyl-carrier protein] => (2E)-Octadecenoyl-[acp]. (3R)-3-Hydroxyoctadecanoyl-[acyl-carrier protein] <=> (2E)-Octadecenoyl-[acp] + H2O (R07764, EC 2.3.1.-, 4.2.1.-). Catalysed by 3-hydroxyacyl-[acyl-carrier-protein] dehydratase: Y11_41131.

The pathway described above: Fatty acid metabolism - Yersinia enterocolitica subsp. palearctica Y11 (serotype:0:3)
KEGG pathway yey01212
Class: Pathway map

[Modules complete in this genome]
  beta-Oxidation, acyl-CoA synthesis (M00086)
  Fatty acid biosynthesis, initiation (M00082)
  Fatty acid biosynthesis, elongation (M00083)
  beta-Oxidation (M00087)
